A KEGG organism pathway
Organism: Aquibium oceanicum (Prokaryotes > Bacteria > Alphaproteobacteria > Aquibium)
Genes are placed on KEGG's reference pathway by orthology. The organism may not use every step.
Only part of this genome's gene assignments is listed here.

Reaction sequence 1:
1) Pyruvate => (S)-2-Acetolactate. (S)-2-Acetolactate + CO2 <=> 2 Pyruvate (R00226, EC 2.2.1.6). Catalysed by acetolactate synthase I/II/III large subunit: BSQ44_06040, BSQ44_13555, BSQ44_15910, BSQ44_16680, BSQ44_18485, BSQ44_21880, BSQ44_24650; acetolactate synthase I/III small subunit: BSQ44_13565.
2) (S)-2-Acetolactate <=> 3-Hydroxy-3-methyl-2-oxobutanoic acid (R05071, EC 1.1.1.86). Catalysed by ketol-acid reductoisomerase: BSQ44_15975.
3) 3-Hydroxy-3-methyl-2-oxobutanoic acid => (R)-2,3-Dihydroxy-3-methylbutanoate. (R)-2,3-Dihydroxy-3-methylbutanoate + NADP+ <=> 3-Hydroxy-3-methyl-2-oxobutanoic acid + NADPH + H+ (R04440, EC 1.1.1.86). Catalysed by ketol-acid reductoisomerase: BSQ44_15975.
- Alternative to steps 2-3: (S)-2-Acetolactate => (R)-2,3-Dihydroxy-3-methylbutanoate. (R)-2,3-Dihydroxy-3-methylbutanoate + NADP+ <=> (S)-2-Acetolactate + NADPH + H+ (R04439, EC 1.1.1.86). Catalysed by ketol-acid reductoisomerase: BSQ44_15975.
4) (R)-2,3-Dihydroxy-3-methylbutanoate => 3-Methyl-2-oxobutanoic acid. (R)-2,3-Dihydroxy-3-methylbutanoate <=> 3-Methyl-2-oxobutanoic acid + H2O (R04441, EC 4.2.1.9). Catalysed by dihydroxy-acid dehydratase: BSQ44_21700.
5) 3-Methyl-2-oxobutanoic acid <=> L-Valine. L-Valine + 2-Oxoglutarate <=> 3-Methyl-2-oxobutanoic acid + L-Glutamate (R01214, EC 2.6.1.42). Catalysed by branched-chain amino acid aminotransferase: BSQ44_09025, BSQ44_18285, BSQ44_18535.
6) New starting compound: 2-Oxobutanoate => (S)-2-Aceto-2-hydroxybutanoate. Pyruvate + 2-Oxobutanoate <=> (S)-2-Aceto-2-hydroxybutanoate + CO2 (R08648, EC 2.2.1.6). Catalysed by acetolactate synthase I/II/III large subunit: BSQ44_06040, BSQ44_13555, BSQ44_15910, BSQ44_16680, BSQ44_18485, BSQ44_21880, BSQ44_24650; acetolactate synthase I/III small subunit: BSQ44_13565.
7) (S)-2-Aceto-2-hydroxybutanoate <=> (R)-3-Hydroxy-3-methyl-2-oxopentanoate (R05069, EC 1.1.1.86). Catalysed by ketol-acid reductoisomerase: BSQ44_15975.
8) (R)-3-Hydroxy-3-methyl-2-oxopentanoate => (R)-2,3-Dihydroxy-3-methylpentanoate. (R)-2,3-Dihydroxy-3-methylpentanoate + NADP+ <=> (R)-3-Hydroxy-3-methyl-2-oxopentanoate + NADPH + H+ (R05068, EC 1.1.1.86). Catalysed by ketol-acid reductoisomerase: BSQ44_15975.
9) (R)-2,3-Dihydroxy-3-methylpentanoate => (S)-3-Methyl-2-oxopentanoic acid. (R)-2,3-Dihydroxy-3-methylpentanoate <=> (S)-3-Methyl-2-oxopentanoic acid + H2O (R05070, EC 4.2.1.9). Catalysed by dihydroxy-acid dehydratase: BSQ44_21700.
10) (S)-3-Methyl-2-oxopentanoic acid <=> L-Isoleucine. L-Isoleucine + 2-Oxoglutarate <=> (S)-3-Methyl-2-oxopentanoic acid + L-Glutamate (R02199, EC 2.6.1.42). Catalysed by branched-chain amino acid aminotransferase: BSQ44_09025, BSQ44_18285, BSQ44_18535.

Reaction sequence 2:
1) Oxaloacetate + Acetyl-CoA => Citrate. Citrate + CoA <=> Acetyl-CoA + H2O + Oxaloacetate (R00351, EC 2.3.3.1). Catalysed by citrate synthase: BSQ44_06580, BSQ44_14715, BSQ44_20505, BSQ44_23470, BSQ44_23475.
2) Citrate => Isocitrate. Citrate <=> cis-Aconitate + H2O (R01325, EC 4.2.1.3). Catalysed by aconitate hydratase: BSQ44_24670, BSQ44_25230. Then: Isocitrate <=> cis-Aconitate + H2O (R01900, EC 4.2.1.3). Catalysed by aconitate hydratase: BSQ44_24670, BSQ44_25230. Alternatively: Citrate <=> Isocitrate (R01324, EC 4.2.1.3). Catalysed by aconitate hydratase: BSQ44_24670, BSQ44_25230.
3) Isocitrate => 2-Oxoglutarate. Isocitrate + NADP+ <=> Oxalosuccinate + NADPH + H+ (R01899, EC 1.1.1.42). Catalysed by isocitrate dehydrogenase: BSQ44_17320. Then: Oxalosuccinate <=> 2-Oxoglutarate + CO2 (R00268, EC 1.1.1.42). Catalysed by isocitrate dehydrogenase: BSQ44_17320. Alternatively: Isocitrate + NADP+ <=> 2-Oxoglutarate + CO2 + NADPH + H+ (R00267, EC 1.1.1.42). Catalysed by isocitrate dehydrogenase: BSQ44_17320.

Reaction sequence 3:
1) 3-Methyl-2-oxobutanoic acid + Acetyl-CoA => alpha-Isopropylmalate. alpha-Isopropylmalate + CoA <=> Acetyl-CoA + 3-Methyl-2-oxobutanoic acid + H2O (R01213, EC 2.3.3.13). Catalysed by 2-isopropylmalate synthase: BSQ44_10395, BSQ44_18790.
2) alpha-Isopropylmalate => (2R,3S)-3-Isopropylmalate. alpha-Isopropylmalate <=> 2-Isopropylmaleate + H2O (R03968, EC 4.2.1.33). Catalysed by 3-isopropylmalate/(R)-2-methylmalate dehydratase large subunit: BSQ44_00660, BSQ44_09525; 3-isopropylmalate/(R)-2-methylmalate dehydratase small subunit: BSQ44_01785, BSQ44_09520. Then: (2R,3S)-3-Isopropylmalate <=> 2-Isopropylmaleate + H2O (R04001, EC 4.2.1.33). Catalysed by 3-isopropylmalate/(R)-2-methylmalate dehydratase large subunit: BSQ44_00660, BSQ44_09525; 3-isopropylmalate/(R)-2-methylmalate dehydratase small subunit: BSQ44_01785, BSQ44_09520.
3) (2R,3S)-3-Isopropylmalate => 4-Methyl-2-oxopentanoate. (2R,3S)-3-Isopropylmalate + NAD+ <=> (2S)-2-Isopropyl-3-oxosuccinate + NADH + H+ (R04426, EC 1.1.1.85). Catalysed by 3-isopropylmalate dehydrogenase: BSQ44_01770. Then: 4-Methyl-2-oxopentanoate + CO2 <=> (2S)-2-Isopropyl-3-oxosuccinate (R01652). Non-enzymatic.

Reaction sequence 4 (genes listed for only part of it):
1) Pyruvate => (R)-2-Methylmalate. Reaction R07399.
2) (R)-2-Methylmalate => 2-Methylmaleate. (R)-2-Methylmalate <=> 2-Methylmaleate + H2O (R03896, EC 4.2.1.35). Catalysed by 3-isopropylmalate/(R)-2-methylmalate dehydratase large subunit: BSQ44_00660, BSQ44_09525; 3-isopropylmalate/(R)-2-methylmalate dehydratase small subunit: BSQ44_01785, BSQ44_09520.
3) 2-Methylmaleate => D-erythro-3-Methylmalate. 2-Methylmaleate + H2O <=> D-erythro-3-Methylmalate (R03898, EC 4.2.1.35). Catalysed by 3-isopropylmalate/(R)-2-methylmalate dehydratase large subunit: BSQ44_00660, BSQ44_09525; 3-isopropylmalate/(R)-2-methylmalate dehydratase small subunit: BSQ44_01785, BSQ44_09520.
4) D-erythro-3-Methylmalate => 2-Oxobutanoate. 2-Oxobutanoate + CO2 + NADH + H+ <=> D-erythro-3-Methylmalate + NAD+ (R00994, EC 1.1.1.85). Catalysed by 3-isopropylmalate dehydrogenase: BSQ44_01770.

Further reactions:
- N-Acetyl-L-glutamate 5-semialdehyde => N-Acetylornithine. N-Acetylornithine + 2-Oxoglutarate <=> N-Acetyl-L-glutamate 5-semialdehyde + L-Glutamate (R02283, EC 2.6.1.11). Catalysed by acetylornithine/N-succinyldiaminopimelate aminotransferase: BSQ44_20225.
- L-Aspartate => 4-Phospho-L-aspartate. ATP + L-Aspartate <=> ADP + 4-Phospho-L-aspartate (R00480, EC 2.7.2.4). Catalysed by aspartate kinase: BSQ44_22910.
- 4-Phospho-L-aspartate => L-Aspartate 4-semialdehyde. L-Aspartate 4-semialdehyde + Orthophosphate + NADP+ <=> 4-Phospho-L-aspartate + NADPH + H+ (R02291, EC 1.2.1.11). Catalysed by aspartate-semialdehyde dehydrogenase: BSQ44_00465.
- Links 2-Oxoglutarate + L-Phenylalanine and L-Glutamate + Phenylpyruvate. L-Phenylalanine + 2-Oxoglutarate <=> Phenylpyruvate + L-Glutamate (R00694, EC 2.6.1.1). Catalysed by aspartate aminotransferase: BSQ44_14480.
- Links 2-Oxoglutarate + L-Tyrosine and L-Glutamate + 3-(4-Hydroxyphenyl)pyruvate. L-Tyrosine + 2-Oxoglutarate <=> 3-(4-Hydroxyphenyl)pyruvate + L-Glutamate (R00734, EC 2.6.1.1). Catalysed by aspartate aminotransferase: BSQ44_14480.
- 2-Oxoglutarate => Succinyl-CoA. 2-Oxoglutarate + CoA + NAD+ <=> Succinyl-CoA + CO2 + NADH + H+ (R08549, EC 1.2.1.105). Catalysed by 2-oxoglutarate dehydrogenase E1 component: BSQ44_00070; dihydrolipoyl dehydrogenase: BSQ44_00920, BSQ44_15295, BSQ44_21040; 2-oxoglutarate dehydrogenase E2 component (dihydrolipoamide succinyltransferase): BSQ44_00075.
- 2-Oxoadipate => Glutaryl-CoA. 2-Oxoadipate + CoA + NAD+ <=> Glutaryl-CoA + CO2 + NADH + H+ (R01933, EC 1.2.1.-). Catalysed by dihydrolipoyl dehydrogenase: BSQ44_00920, BSQ44_15295, BSQ44_21040; 2-oxoglutarate dehydrogenase E2 component (dihydrolipoamide succinyltransferase): BSQ44_00075.
- Pyruvate => Acetyl-CoA. Pyruvate + CoA + NAD+ <=> Acetyl-CoA + CO2 + NADH + H+ (R00209, EC 1.2.1.104). Catalysed by pyruvate dehydrogenase E1 component subunit alpha: BSQ44_15325; pyruvate dehydrogenase E1 component subunit beta: BSQ44_15320; pyruvate dehydrogenase E1 component: BSQ44_09935; dihydrolipoyl dehydrogenase: BSQ44_00920, BSQ44_15295, BSQ44_21040; pyruvate dehydrogenase E2 component (dihydrolipoyllysine-residue acetyltransferase): BSQ44_15310.
- 3-Methyl-2-oxobutanoic acid => 2-Methylpropanoyl-CoA. 3-Methyl-2-oxobutanoic acid + CoA + NAD+ <=> 2-Methylpropanoyl-CoA + CO2 + NADH + H+ (R01210, EC 1.2.1.25). Catalysed by 2-oxoisovalerate dehydrogenase E1 component subunit beta: BSQ44_21030; dihydrolipoyl dehydrogenase: BSQ44_00920, BSQ44_15295, BSQ44_21040; 2-oxoisovalerate dehydrogenase E2 component (dihydrolipoyl transacylase): BSQ44_21035.
- 2-Oxobutanoate <=> (S)-2-Aminobutanoate. (S)-2-Aminobutanoate + 2-Oxoglutarate <=> 2-Oxobutanoate + L-Glutamate (R10991, EC 2.6.1.42). Catalysed by branched-chain amino acid aminotransferase: BSQ44_09025, BSQ44_18285, BSQ44_18535.
- (S)-3-Methyl-2-oxopentanoic acid => (S)-2-Methylbutanoyl-CoA. (S)-3-Methyl-2-oxopentanoic acid + CoA + NAD+ <=> (S)-2-Methylbutanoyl-CoA + CO2 + NADH + H+ (R03171, EC 1.2.1.25). Catalysed by 2-oxoisovalerate dehydrogenase E1 component subunit beta: BSQ44_21030; dihydrolipoyl dehydrogenase: BSQ44_00920, BSQ44_15295, BSQ44_21040; 2-oxoisovalerate dehydrogenase E2 component (dihydrolipoyl transacylase): BSQ44_21035.
- Oxaloacetate <=> L-Aspartate. L-Aspartate + 2-Oxoglutarate <=> Oxaloacetate + L-Glutamate (R00355, EC 2.6.1.1). Catalysed by aspartate aminotransferase: BSQ44_14480.
- alpha-Isopropylmalate => (2R,3S)-3-Isopropylmalate. (2R,3S)-3-Isopropylmalate <=> alpha-Isopropylmalate (R10170, EC 4.2.1.33). Catalysed by 3-isopropylmalate/(R)-2-methylmalate dehydratase large subunit: BSQ44_00660, BSQ44_09525; 3-isopropylmalate/(R)-2-methylmalate dehydratase small subunit: BSQ44_01785, BSQ44_09520.
- (2R,3S)-3-Isopropylmalate => 4-Methyl-2-oxopentanoate. (2R,3S)-3-Isopropylmalate + NAD+ <=> 4-Methyl-2-oxopentanoate + CO2 + NADH + H+ (R10052, EC 1.1.1.85). Catalysed by 3-isopropylmalate dehydrogenase: BSQ44_01770.
- 4-Methyl-2-oxopentanoate <=> L-Leucine. L-Leucine + 2-Oxoglutarate <=> 4-Methyl-2-oxopentanoate + L-Glutamate (R01090, EC 2.6.1.42). Catalysed by branched-chain amino acid aminotransferase: BSQ44_09025, BSQ44_18285, BSQ44_18535.
- 4-Methyl-2-oxopentanoate => 3-Methylbutanoyl-CoA. 4-Methyl-2-oxopentanoate + CoA + NAD+ <=> 3-Methylbutanoyl-CoA + CO2 + NADH + H+ (R01651, EC 1.2.1.25). Catalysed by 2-oxoisovalerate dehydrogenase E1 component subunit beta: BSQ44_21030; dihydrolipoyl dehydrogenase: BSQ44_00920, BSQ44_15295, BSQ44_21040; 2-oxoisovalerate dehydrogenase E2 component (dihydrolipoyl transacylase): BSQ44_21035.
- L-Alanine <=> Pyruvate. L-Alanine + Glyoxylate <=> Pyruvate + Glycine (R00369, EC 2.6.1.44). Catalysed by alanine-glyoxylate transaminase / serine-glyoxylate transaminase / serine-pyruvate transaminase: BSQ44_05935.
- 2-(2'-Methylthio)ethylmalic acid <=> 3-(2'-Methylthio)ethylmalic acid (R08620, EC 4.2.1.170). Catalysed by 3-isopropylmalate/(R)-2-methylmalate dehydratase large subunit: BSQ44_00660, BSQ44_09525.
- Links 2-Oxo-5-methylthiopentanoic acid and Homomethionine. 2-Oxo-5-methylthiopentanoic acid + L-Amino acid <=> Homomethionine + 2-Oxo acid (R08622, EC 2.6.1.-). Catalysed by branched-chain amino acid aminotransferase: BSQ44_09025, BSQ44_18285, BSQ44_18535.
- 2-(3'-Methylthio)propylmalic acid <=> 3-(3'-Methylthio)propylmalic acid (R08624, EC 4.2.1.170). Catalysed by 3-isopropylmalate/(R)-2-methylmalate dehydratase large subunit: BSQ44_00660, BSQ44_09525.
- Links 2-Oxo-6-methylthiohexanoic acid and Dihomomethionine. 2-Oxo-6-methylthiohexanoic acid + L-Amino acid <=> Dihomomethionine + 2-Oxo acid (R08626, EC 2.6.1.-). Catalysed by branched-chain amino acid aminotransferase: BSQ44_09025, BSQ44_18285, BSQ44_18535.
- 2-(4'-Methylthio)butylmalic acid <=> 3-(4'-Methylthio)butylmalic acid (R08628, EC 4.2.1.170). Catalysed by 3-isopropylmalate/(R)-2-methylmalate dehydratase large subunit: BSQ44_00660, BSQ44_09525.
- 2-(5'-Methylthio)pentylmalic acid <=> 3-(5'-Methylthio)pentylmalic acid (R08634, EC 4.2.1.170). Catalysed by 3-isopropylmalate/(R)-2-methylmalate dehydratase large subunit: BSQ44_00660, BSQ44_09525.
- 2-(6'-Methylthio)hexylmalic acid <=> 3-(6'-Methylthio)hexylmalic acid (R08641, EC 4.2.1.170). Catalysed by 3-isopropylmalate/(R)-2-methylmalate dehydratase large subunit: BSQ44_00660, BSQ44_09525.
- 2-(7'-Methylthio)heptylmalic acid <=> 3-(7'-Methylthio)heptylmalic acid (R08645, EC 4.2.1.170). Catalysed by 3-isopropylmalate/(R)-2-methylmalate dehydratase large subunit: BSQ44_00660, BSQ44_09525.

The pathway described above: 2-Oxocarboxylic acid metabolism - Aquibium oceanicum
KEGG pathway meso01210
Class: Pathway map

2-Oxocarboxylic acids, also called 2-oxo acids and alpha-keto acids, are the most elementary set of metabolites that includes pyruvate (2-oxopropanoate), 2-oxobutanoate, oxaloacetate (2-oxosuccinate) and 2-oxoglutarate. This diagram illustrates the architecture of chain extension and modification reaction modules for 2-oxocarboxylic acids. The chain extension module RM001 is a tricarboxylic pathway where acetyl-CoA derived carbon is used to extend the chain length by one. The chain modification modules RM002 (including RM032) and RM033, together with a reductive amination step (RC00006 or RC00036), generate basic and branched-chain amino acids, respectively. The modification module RM030 is used in the biosynthesis of glucosinolates, a class of plant secondary metabolites, for conversion to oxime followed by addition of thio-glucose moiety. Furthermore, the chain extension from 2-oxoadipate to 2-oxosuberate is followed by coenzyme B biosynthesis in methonogenic archaea.

Modules complete in this genome:
- Valine/isoleucine biosynthesis, pyruvate => valine / 2-oxobutanoate => isoleucine (M00019)
- Ornithine biosynthesis, glutamate => ornithine (M00028)
- Citrate cycle, first carbon oxidation, oxaloacetate => 2-oxoglutarate (M00010)
- Citrate cycle, second carbon oxidation, 2-oxoglutarate => oxaloacetate (M00011)
- Leucine biosynthesis, 2-oxoisovalerate => 2-oxoisocaproate (M00432)
- Pyruvate oxidation, pyruvate => acetyl-CoA (M00307)

Related pathways:
- Citrate cycle (TCA cycle); Arginine biosynthesis; Alanine, aspartate and glutamate metabolism; Glycine, serine and threonine metabolism; Cysteine and methionine metabolism; Valine, leucine and isoleucine biosynthesis; Lysine biosynthesis; Lysine degradation; Pyruvate metabolism; Propanoate metabolism; Methane metabolism
